Cardiolipin Biosynthesis CL(20:3(11Z,14Z,17Z)/14:0/22:5(4Z,7Z,10Z,13Z,16Z)/22:6(4Z,7Z,10Z,13Z,16Z,19Z)) (SMP0229138)

Organism: Homo sapiens
Category: Metabolite Pathway / Metabolic

Summary:
Cardiolipin (CL) is an important component of the inner mitochondrial membrane where it constitutes about 20% of the total lipid composition. It is essential for the optimal function of numerous enzymes that are involved in mitochondrial energy metabolism (Wikipedia). Cardiolipin biosynthesis occurs mainly in the mitochondria, but there also exists an alternative synthesis route for CDP-diacylglycerol that takes place in the endoplasmic reticulum. This second route may supplement this pathway. All membrane-localized enzymes are coloured dark green in the image. First, dihydroxyacetone phosphate (or glycerone phosphate) from glycolysis is used by the cytosolic enzyme glycerol-3-phosphate dehydrogenase [NAD(+)] to synthesize sn-glycerol 3-phosphate. Second, the mitochondrial outer membrane enzyme glycerol-3-phosphate acyltransferase esterifies an acyl-group to the sn-1 position of sn-glycerol 3-phosphate to form 1-acyl-sn-glycerol 3-phosphate (lysophosphatidic acid or LPA). Third, the enzyme 1-acyl-sn-glycerol-3-phosphate acyltransferase converts LPA into phosphatidic acid (PA or 1,2-diacyl-sn-glycerol 3-phosphate) by esterifying an acyl-group to the sn-2 position of the glycerol backbone. PA is then transferred to the inner mitochondrial membrane to continue cardiolipin synthesis. Fourth, magnesium-dependent phosphatidate cytidylyltransferase catalyzes the conversion of PA into CDP-diacylglycerol. Fifth, CDP-diacylglycerol--glycerol-3-phosphate 3-phosphatidyltransferase synthesizes phosphatidylglycerophosphate (PGP). Sixth, phosphatidylglycerophosphatase and protein-tyrosine phosphatase dephosphorylates PGP to form phosphatidylglycerol (PG). Last, cardiolipin synthase catalyzes the synthesis of cardiolipin by transferring a phosphatidyl group from a second CDP-diacylglycerol to PG. It requires a divalent metal cation cofactor.

Reactions among these elements:
1. Dihydroxyacetone phosphate + NADH => Glycerol 3-phosphate + NAD; catalysed by Glycerol-3-phosphate dehydrogenase [NAD(+)], cytoplasmic (GPD1)

Proteins:
Glycerol-3-phosphate dehydrogenase [NAD(+)], cytoplasmic (GPD1, P21695); 1-Acyl-sn-glycerol-3-phosphate acyltransferase epsilon (AGPAT5, Q9NUQ2); Phosphatidate cytidylyltransferase 2 (CDS2, O95674); CDP-diacylglycerol--glycerol-3-phosphate 3-phosphatidyltransferase, mitochondrial (PGS1, Q32NB8); Phosphatidylglycerophosphatase and protein-tyrosine phosphatase 1 (PTPMT1, Q8WUK0); Cardiolipin synthase (CRLS1, Q9UJA2); Glycerol-3-phosphate acyltransferase

Genes in the diagram:
GPAM

Metabolites:
CDP-DG(22:5(4Z,7Z,10Z,13Z,16Z)/22:6(4Z,7Z,10Z,13Z,16Z,19Z)); Coenzyme A; Cytidine monophosphate; Cytidine triphosphate; Dihydroxyacetone phosphate; Eicosatrienoyl-CoA; Glycerol 3-phosphate; Hydrogen Ion; NAD; NADH; PG(16:0/16:0); Phosphate; Pyrophosphate; Tetradecanoyl-CoA ; Water

References:
PMID 16678169, PMID 21173190, PMID 22409430, PMID 18238778, PMID 24549054, PMID 7772607, PMID 14702039, PMID 17974005